One subsystem of SRR9206512.asm1 (Gibbons-Lab/2021_microbiome_course_data), a genome-scale metabolic model of an organism or community that the file does not name: 3 reactions and 2 genes.
The model file names no subsystems; reactions are grouped by the subsystem or pathway that their identifiers have in BiGG, VMH, KEGG or MetaCyc, so a group may be only a fragment of its pathway.

reaction | equation | compartment | EC | gene rule | PMID
Amidase | Acetamide + H2O -> Acetate + Ammonium | cytosol | 3.5.1.4 | k141_138_87 | -
Choline dehydrogenase | Choline + NAD+ -> Betaine aldehyde + H+ + NADH | cytosol | 1.1.1.1 | k141_130_31 | -
NH4OH dissociation | H+ + Ammonium hydroxide <-> H2O + Ammonium | cytosol | - | - | -

Subsystem: Other Amino Acid Metabolism